Pathway: Microbial metabolism in diverse environments - Galendromus occidentalis (western predatory mite)
KEGG pathway goe01120
Organism: Galendromus occidentalis (western predatory mite) (Eukaryotes > Animals > other Arthropods > Chelicerates)
Genes are placed on KEGG's reference pathway by orthology. The organism may not use every step.
Class: Pathway map

[Pentose phosphate pathway (Pentose phosphate cycle) (module M00004, complete in this genome)]
Step 1: beta-D-Glucose 6-phosphate <=> D-Glucono-1,5-lactone 6-phosphate. beta-D-Glucose 6-phosphate + NADP+ <=> D-Glucono-1,5-lactone 6-phosphate + NADPH + H+ (R02736, EC 1.1.1.363, 1.1.1.49). Catalysed by glucose-6-phosphate 1-dehydrogenase: 100900663, Zw (100907418). Alternatively: beta-D-Glucose 6-phosphate + NAD+ <=> D-Glucono-1,5-lactone 6-phosphate + NADH + H+ (R10907, EC 1.1.1.363). Catalysed by glucose-6-phosphate 1-dehydrogenase: 100900663, Zw.
Step 2: D-Glucono-1,5-lactone 6-phosphate <=> 6-Phospho-D-gluconate. D-Glucono-1,5-lactone 6-phosphate + H2O <=> 6-Phospho-D-gluconate (R02035, EC 3.1.1.31). Catalysed by 6-phosphogluconolactonase: Pgls (100899113).
Step 3: 6-Phospho-D-gluconate <=> D-Ribulose 5-phosphate. 6-Phospho-D-gluconate + NADP+ <=> D-Ribulose 5-phosphate + CO2 + NADPH + H+ (R01528, EC 1.1.1.44). Catalysed by 6-phosphogluconate dehydrogenase: Pgd (100908376). Alternatively: 6-Phospho-D-gluconate + NAD+ <=> D-Ribulose 5-phosphate + CO2 + NADH + H+ (R10221, EC 1.1.1.343). Catalysed by 6-phosphogluconate dehydrogenase: Pgd.
Step 4: D-Ribulose 5-phosphate <=> D-Xylulose 5-phosphate (R01529, EC 5.1.3.1). Catalysed by ribulose-phosphate 3-epimerase: Rpe (100901040).
Step 5: From the product of step 3: D-Ribulose 5-phosphate <=> D-Ribose 5-phosphate. D-Ribose 5-phosphate <=> D-Ribulose 5-phosphate (R01056, EC 5.3.1.6). Catalysed by ribose 5-phosphate isomerase A: Rpi (100907739).
Step 6: D-Ribose 5-phosphate + D-Xylulose 5-phosphate <=> Sedoheptulose 7-phosphate + D-Glyceraldehyde 3-phosphate. Sedoheptulose 7-phosphate + D-Glyceraldehyde 3-phosphate <=> D-Ribose 5-phosphate + D-Xylulose 5-phosphate (R01641, EC 2.2.1.1). Catalysed by transketolase: 100907894, 100908424.
Step 7: Sedoheptulose 7-phosphate + D-Glyceraldehyde 3-phosphate <=> D-Erythrose 4-phosphate + D-Fructose 6-phosphate (R08575, EC 2.2.1.2). Catalysed by transaldolase: Taldo (100899377).
Step 8: D-Erythrose 4-phosphate + D-Xylulose 5-phosphate <=> D-Fructose 6-phosphate + D-Glyceraldehyde 3-phosphate. D-Fructose 6-phosphate + D-Glyceraldehyde 3-phosphate <=> D-Erythrose 4-phosphate + D-Xylulose 5-phosphate (R01067, EC 2.2.1.1). Catalysed by transketolase: 100907894, 100908424.
Step 9: D-Fructose 6-phosphate <=> alpha-D-Glucose 6-phosphate. alpha-D-Glucose 6-phosphate <=> D-Fructose 6-phosphate (R13199, EC 5.3.1.9). Catalysed by glucose-6-phosphate isomerase: Pgi (100899514).
Step 10: alpha-D-Glucose 6-phosphate <=> beta-D-Glucose 6-phosphate (R02739, EC 5.1.3.15, 5.3.1.9). Catalysed by glucose-6-phosphate 1-epimerase: 100906744; glucose-6-phosphate isomerase: Pgi.

[Reductive pentose phosphate cycle (Calvin cycle) (module M00165, partly present)]
Step 1: CO2 + D-Ribulose 1,5-bisphosphate <=> 3-Phospho-D-glycerate. Reaction R00024. No gene is listed for this step.
Step 2: 3-Phospho-D-glycerate <=> 3-Phospho-D-glyceroyl phosphate. ATP + 3-Phospho-D-glycerate <=> ADP + 3-Phospho-D-glyceroyl phosphate (R01512, EC 2.7.2.3). Catalysed by phosphoglycerate kinase: Pgk (100901112).
Step 3: 3-Phospho-D-glyceroyl phosphate <=> D-Glyceraldehyde 3-phosphate. D-Glyceraldehyde 3-phosphate + Orthophosphate + NAD+ <=> 3-Phospho-D-glyceroyl phosphate + NADH + H+ (R01061, EC 1.2.1.12). Catalysed by glyceraldehyde 3-phosphate dehydrogenase (phosphorylating): 100898275.
Step 4: D-Glyceraldehyde 3-phosphate <=> Glycerone phosphate (R01015, EC 5.3.1.1). Catalysed by triosephosphate isomerase (TIM): Tpi (100898322).
Step 5: D-Glyceraldehyde 3-phosphate + Glycerone phosphate <=> D-Fructose 1,6-bisphosphate. D-Fructose 1,6-bisphosphate <=> Glycerone phosphate + D-Glyceraldehyde 3-phosphate (R01068, EC 4.1.2.13). Catalysed by fructose-bisphosphate aldolase, class I: Ald1 (100899872).
Step 6: D-Fructose 1,6-bisphosphate <=> D-Fructose 6-phosphate. D-Fructose 1,6-bisphosphate + H2O <=> D-Fructose 6-phosphate + Orthophosphate (R00762, EC 3.1.3.11). Catalysed by fructose-1,6-bisphosphatase I: fbp (100908315).
Step 7: D-Fructose 6-phosphate + D-Glyceraldehyde 3-phosphate <=> D-Erythrose 4-phosphate + D-Xylulose 5-phosphate. Reaction R01067 (100907894, 100908424), as in step 8 of module M00004.
Step 8: D-Erythrose 4-phosphate + Glycerone phosphate <=> Sedoheptulose 1,7-bisphosphate. Sedoheptulose 1,7-bisphosphate <=> Glycerone phosphate + D-Erythrose 4-phosphate (R01829, EC 4.1.2.13). Catalysed by fructose-bisphosphate aldolase, class I: Ald1.
Step 9: From the product of step 7: D-Erythrose 4-phosphate + D-Fructose 6-phosphate <=> Sedoheptulose 7-phosphate + D-Glyceraldehyde 3-phosphate. Reaction R08575 (Taldo), as in step 7 of module M00004.
Step 10: From the product of step 8: Sedoheptulose 1,7-bisphosphate <=> Sedoheptulose 7-phosphate. Reaction R01845. No gene is listed for this step.
Step 11: Sedoheptulose 7-phosphate + D-Glyceraldehyde 3-phosphate <=> D-Ribose 5-phosphate + D-Xylulose 5-phosphate. Reaction R01641 (100907894, 100908424), as in step 6 of module M00004.
Step 12: D-Ribose 5-phosphate <=> D-Ribulose 5-phosphate. Reaction R01056 (Rpi), as in step 5 of module M00004.
Step 13: From the product of step 11: D-Xylulose 5-phosphate <=> D-Ribulose 5-phosphate. Reaction R01529 (Rpe), as in step 4 of module M00004.
Step 14: D-Ribulose 5-phosphate <=> D-Ribulose 1,5-bisphosphate. Reaction R01523. No gene is listed for this step.

[Further reactions]
  Acetyl-CoA <=> Malonyl-CoA. ATP + Acetyl-CoA + HCO3- <=> ADP + Orthophosphate + Malonyl-CoA (R00742, EC 6.4.1.2). Catalysed by acetyl-CoA carboxylase / biotin carboxylase 1: 100907795, 100909044.
  3-Hydroxypropionyl-CoA <=> Propenoyl-CoA. 3-Hydroxypropionyl-CoA <=> Propenoyl-CoA + H2O (R03045, EC 4.2.1.17). Catalysed by enoyl-CoA hydratase: 100904203; enoyl-CoA hydratase / long-chain 3-hydroxyacyl-CoA dehydrogenase: 100900181.
  Propanoyl-CoA <=> (S)-Methylmalonyl-CoA. ATP + Propanoyl-CoA + HCO3- <=> ADP + Orthophosphate + (S)-Methylmalonyl-CoA (R01859, EC 6.4.1.3). Catalysed by propionyl-CoA carboxylase alpha subunit: 100904084; propionyl-CoA carboxylase beta subunit: 100898601.
  (S)-Methylmalonyl-CoA <=> (R)-Methylmalonyl-CoA. (R)-Methylmalonyl-CoA <=> (S)-Methylmalonyl-CoA (R02765, EC 5.1.99.1). Catalysed by methylmalonyl-CoA/ethylmalonyl-CoA epimerase: 100898696.
  Succinate <=> Fumarate. Quinone + Succinate <=> Hydroquinone + Fumarate (R02164, EC 1.3.5.1). Catalysed by succinate dehydrogenase (ubiquinone) flavoprotein subunit: SdhA (100899249); succinate dehydrogenase (ubiquinone) iron-sulfur subunit: SdhB (100901776); succinate dehydrogenase (ubiquinone) cytochrome b560 subunit: 100904318; succinate dehydrogenase (ubiquinone) membrane anchor subunit: SdhD (100900443).
  Fumarate <=> (S)-Malate. (S)-Malate <=> Fumarate + H2O (R01082, EC 4.2.1.2). Catalysed by fumarate hydratase, class II: 100908311.
  Crotonoyl-CoA <=> (S)-3-Hydroxybutanoyl-CoA. (S)-3-Hydroxybutanoyl-CoA <=> Crotonoyl-CoA + H2O (R03026, EC 4.2.1.17). Catalysed by enoyl-CoA hydratase: 100904203; enoyl-CoA hydratase / long-chain 3-hydroxyacyl-CoA dehydrogenase: 100900181.
  (S)-3-Hydroxybutanoyl-CoA <=> Acetoacetyl-CoA. (S)-3-Hydroxybutanoyl-CoA + NAD+ <=> Acetoacetyl-CoA + NADH + H+ (R01975, EC 1.1.1.35). Catalysed by 3-hydroxyacyl-CoA dehydrogenase: 100904952.
  Acetoacetyl-CoA <=> Acetyl-CoA. 2 Acetyl-CoA <=> CoA + Acetoacetyl-CoA (R00238, EC 2.3.1.9). Catalysed by acetyl-CoA C-acetyltransferase: Acat1 (100897794).
  Pyruvate <=> Oxaloacetate. ATP + Pyruvate + HCO3- <=> ADP + Orthophosphate + Oxaloacetate (R00344, EC 6.4.1.1). Catalysed by pyruvate carboxylase: 100904612, 100904900.
  Oxaloacetate <=> (S)-Malate. (S)-Malate + NAD+ <=> Oxaloacetate + NADH + H+ (R00342, EC 1.1.1.37). Catalysed by malate dehydrogenase: Mdh1 (100899480); malate dehydrogenase: Mdh2 (100907274).
  2-Oxoglutarate <=> Isocitrate. Isocitrate + NADP+ <=> 2-Oxoglutarate + CO2 + NADPH + H+ (R00267, EC 1.1.1.42). Catalysed by isocitrate dehydrogenase: Idh (100901795), 100907736.
  Isocitrate <=> cis-Aconitate. Isocitrate <=> cis-Aconitate + H2O (R01900, EC 4.2.1.3). Catalysed by aconitate hydratase: 100898899, 100905642.
  cis-Aconitate <=> Citrate. Citrate <=> cis-Aconitate + H2O (R01325, EC 4.2.1.3). Catalysed by aconitate hydratase: 100898899, 100905642.
  Citrate <=> Acetyl-CoA. ATP + Citrate + CoA <=> ADP + Orthophosphate + Acetyl-CoA + Oxaloacetate (R00352, EC 2.3.3.8). Catalysed by ATP citrate (pro-S)-lyase: ATPCL (100901320).
  (2S)-Ethylmalonyl-CoA <=> (2R)-Ethylmalonyl-CoA (R09979, EC 5.1.99.1). Catalysed by methylmalonyl-CoA/ethylmalonyl-CoA epimerase: 100898696.
  Oxaloacetate + Acetyl-CoA <=> Citrate. Citrate + CoA <=> Acetyl-CoA + H2O + Oxaloacetate (R00351, EC 2.3.3.1). Catalysed by citrate synthase: kdn (100898248).
  Isocitrate <=> Oxalosuccinate. Isocitrate + NADP+ <=> Oxalosuccinate + NADPH + H+ (R01899, EC 1.1.1.42). Catalysed by isocitrate dehydrogenase: Idh, 100907736.
  Oxalosuccinate <=> 2-Oxoglutarate. Oxalosuccinate <=> 2-Oxoglutarate + CO2 (R00268, EC 1.1.1.42). Catalysed by isocitrate dehydrogenase: Idh, 100907736.
  2-Oxoglutarate <=> L-Glutamate. L-Glutamate + NADP+ + H2O <=> 2-Oxoglutarate + Ammonia + NADPH + H+ (R00248, EC 1.4.1.3). Catalysed by glutamate dehydrogenase (NAD(P)+): Gdh (100899163).
  Glutaryl-CoA <=> Crotonoyl-CoA. Glutaryl-CoA + Electron-transferring flavoprotein <=> Crotonoyl-CoA + Reduced electron-transferring flavoprotein + CO2 (R02488, EC 1.3.8.6). Catalysed by glutaryl-CoA dehydrogenase: 100898908.
  Glycine <=> L-Serine. 5,10-Methylenetetrahydrofolate + Glycine + H2O <=> Tetrahydrofolate + L-Serine (R00945, EC 2.1.2.1). Catalysed by glycine hydroxymethyltransferase: Shmt (100908317).
  Hydroxypyruvate <=> D-Glycerate. D-Glycerate + NAD+ <=> Hydroxypyruvate + NADH + H+ (R01388, EC 1.1.1.81). Catalysed by glyoxylate/hydroxypyruvate reductase: 100900394.
  D-Glycerate <=> 2-Phospho-D-glycerate. D-Glycerate + ATP <=> 2-Phospho-D-glycerate + ADP (R08572, EC 2.7.1.165). Catalysed by glycerate 2-kinase: 100905047.
  2-Phospho-D-glycerate <=> Phosphoenolpyruvate. 2-Phospho-D-glycerate <=> Phosphoenolpyruvate + H2O (R00658, EC 4.2.1.11). Catalysed by enolase 1/2/3: Eno (100905607).
  5-Carboxy-2-pentenoyl-CoA <=> (3S)-3-Hydroxyadipyl-CoA. 5-Carboxy-2-pentenoyl-CoA + H2O <=> (3S)-3-Hydroxyadipyl-CoA (R06942, EC 4.2.1.17). Catalysed by enoyl-CoA hydratase: 100904203; enoyl-CoA hydratase / long-chain 3-hydroxyacyl-CoA dehydrogenase: 100900181.
  (3S)-3-Hydroxyadipyl-CoA <=> 3-Oxoadipyl-CoA. (3S)-3-Hydroxyadipyl-CoA + NAD+ <=> 3-Oxoadipyl-CoA + NADH + H+ (R06941, EC 1.1.1.35). Catalysed by 3-hydroxyacyl-CoA dehydrogenase: 100904952.
  Oxaloacetate <=> L-Aspartate. L-Aspartate + 2-Oxoglutarate <=> Oxaloacetate + L-Glutamate (R00355, EC 2.6.1.1). Catalysed by aspartate aminotransferase, cytoplasmic: Got1 (100907428); aspartate aminotransferase, mitochondrial: Got2 (100905190), 100908879.
  Pyruvate <=> L-Alanine. L-Alanine + 2-Oxoglutarate <=> Pyruvate + L-Glutamate (R00258, EC 2.6.1.2). Catalysed by alanine transaminase: 100898839.
  Acetate <=> Acetyl-CoA. ATP + Acetate + CoA <=> AMP + Diphosphate + Acetyl-CoA (R00235, EC 6.2.1.1). Catalysed by acetyl-CoA synthetase: AcCoAS (100907824).
  Formate + Tetrahydrofolate <=> 10-Formyltetrahydrofolate. Tetrahydrofolate + Formate + ATP <=> ADP + Orthophosphate + 10-Formyltetrahydrofolate (R00943, EC 6.3.4.3). Catalysed by methylenetetrahydrofolate dehydrogenase (NADP+) / methenyltetrahydrofolate cyclohydrolase / formyltetrahydrofolate synthetase: pug (108863724).
  10-Formyltetrahydrofolate <=> 5,10-Methenyltetrahydrofolate. 5,10-Methenyltetrahydrofolate + H2O <=> 10-Formyltetrahydrofolate + H+ (R01655, EC 3.5.4.9). Catalysed by methylenetetrahydrofolate dehydrogenase (NADP+) / methenyltetrahydrofolate cyclohydrolase / formyltetrahydrofolate synthetase: pug.
  5,10-Methenyltetrahydrofolate <=> 5,10-Methylenetetrahydrofolate. 5,10-Methylenetetrahydrofolate + NADP+ <=> 5,10-Methenyltetrahydrofolate + NADPH (R01220, EC 1.5.1.5). Catalysed by methylenetetrahydrofolate dehydrogenase (NADP+) / methenyltetrahydrofolate cyclohydrolase / formyltetrahydrofolate synthetase: pug.
  (2R)-3-Sulfolactate <=> 3-Sulfopyruvate. (2R)-3-Sulfolactate + NAD+ <=> 3-Sulfopyruvate + NADH + H+ (R07136, EC 1.1.1.37). Catalysed by malate dehydrogenase: Mdh1; malate dehydrogenase: Mdh2.
  3-Oxopropanoate <=> Acetyl-CoA. 3-Oxopropanoate + CoA + NAD+ <=> Acetyl-CoA + CO2 + NADH + H+ (R00705, EC 1.2.1.18, 1.2.1.27). Catalysed by malonate-semialdehyde dehydrogenase (acetylating) / methylmalonate-semialdehyde dehydrogenase: 100897936.
  3-Oxopropanoate <=> Acetyl-CoA. 3-Oxopropanoate + CoA + NADP+ <=> Acetyl-CoA + CO2 + NADPH + H+ (R00706, EC 1.2.1.18). Catalysed by malonate-semialdehyde dehydrogenase (acetylating) / methylmalonate-semialdehyde dehydrogenase: 100897936.
  Glycerone <=> Glycerone phosphate. ATP + Glycerone <=> ADP + Glycerone phosphate (R01011, EC 2.7.1.29). Catalysed by triose/dihydroxyacetone kinase / FAD-AMP lyase (cyclizing): 100907154.
  D-Fructose 6-phosphate <=> D-Fructose 1,6-bisphosphate. ATP + D-Fructose 6-phosphate <=> ADP + D-Fructose 1,6-bisphosphate (R00756, EC 2.7.1.11). Catalysed by 6-phosphofructokinase 1: Pfk (100905847).
  (S)-Malate <=> Pyruvate + CO2. (S)-Malate + NADP+ <=> Pyruvate + CO2 + NADPH + H+ (R00216, EC 1.1.1.40). Catalysed by malate dehydrogenase (oxaloacetate-decarboxylating)(NADP+): 100898732.
  Sulfate <=> Adenylyl sulfate. ATP + Sulfate <=> Diphosphate + Adenylyl sulfate (R00529, EC 2.7.7.4). Catalysed by 3'-phosphoadenosine 5'-phosphosulfate synthase: Papss (100905975).
  Adenylyl sulfate <=> 3'-Phosphoadenylyl sulfate. ATP + Adenylyl sulfate <=> ADP + 3'-Phosphoadenylyl sulfate (R00509, EC 2.7.1.25). Catalysed by 3'-phosphoadenosine 5'-phosphosulfate synthase: Papss.
  Acetaldehyde <=> Acetate. Acetaldehyde + NAD+ + H2O <=> Acetate + NADH + H+ (R00710, EC 1.2.1.3). Catalysed by aldehyde dehydrogenase (NAD+): 100903737, Aldh (100903844), 100908807; aldehyde dehydrogenase family 7 member A1: Aldh7A1 (100906867).
  Acetaldehyde <=> Acetate. Acetaldehyde + NADP+ + H2O <=> Acetate + NADPH + H+ (R00711, EC 1.2.1.5). Catalysed by aldehyde dehydrogenase (NAD(P)+): 100898277, 100906894, 100907329.
  Glycolate <=> Glyoxylate. Glycolate + NADP+ <=> Glyoxylate + NADPH + H+ (R00465, EC 1.1.1.79). Catalysed by glyoxylate/hydroxypyruvate reductase: 100900394.
  Glycolate <=> Glyoxylate. Glycolate + Oxygen <=> Glyoxylate + Hydrogen peroxide (R00475, EC 1.1.3.15). Catalysed by (S)-2-hydroxy-acid oxidase: Hao (100901453).
  Succinate <=> Succinyl-CoA. ITP + Succinate + CoA <=> IDP + Orthophosphate + Succinyl-CoA (R00727, EC 6.2.1.4). Catalysed by succinyl-CoA synthetase alpha subunit: 100899057; succinyl-CoA synthetase beta subunit: ScsbetaG (100899092), ScsbetaA (100903028).
  Fumarate + Acetoacetate <=> 4-Fumarylacetoacetate. Acetoacetate + Fumarate <=> 4-Fumarylacetoacetate + H2O (R01364, EC 3.7.1.2). Catalysed by fumarylacetoacetase: Faa (100905027).
  Pyruvate <=> Phosphoenolpyruvate. ATP + Pyruvate <=> ADP + Phosphoenolpyruvate (R00200, EC 2.7.1.40). Catalysed by pyruvate kinase: 100904452.
  Pyruvate <=> Acetyl-CoA. Pyruvate + CoA + NAD+ <=> Acetyl-CoA + CO2 + NADH + H+ (R00209, EC 1.2.1.104). Catalysed by pyruvate dehydrogenase E1 component subunit alpha: 100900942; pyruvate dehydrogenase E1 component subunit beta: Pdhb (100902323); dihydrolipoyl dehydrogenase: 100903386; pyruvate dehydrogenase E2 component (dihydrolipoyllysine-residue acetyltransferase): muc (100901187).
  Succinate semialdehyde <=> Succinate. Succinate semialdehyde + NAD+ + H2O <=> Succinate + NADH + H+ (R00713, EC 1.2.1.24). Catalysed by succinate-semialdehyde dehydrogenase: Ssadh (100900385).
  Oxaloacetate <=> Phosphoenolpyruvate. GTP + Oxaloacetate <=> GDP + Phosphoenolpyruvate + CO2 (R00431, EC 4.1.1.32). Catalysed by phosphoenolpyruvate carboxykinase (GTP): 100900548.
  Oxaloacetate <=> Phosphoenolpyruvate. ITP + Oxaloacetate <=> IDP + Phosphoenolpyruvate + CO2 (R00726, EC 4.1.1.32). Catalysed by phosphoenolpyruvate carboxykinase (GTP): 100900548.
  L-Glutamate <=> L-Glutamine. 2 L-Glutamate + NAD+ <=> L-Glutamine + 2-Oxoglutarate + NADH + H+ (R00093, EC 1.4.1.14). Catalysed by glutamate synthase (NADH): 100907192.
  L-Glutamate <=> 2-Oxoglutarate. L-Glutamate + NAD+ + H2O <=> 2-Oxoglutarate + Ammonia + NADH + H+ (R00243, EC 1.4.1.3). Catalysed by glutamate dehydrogenase (NAD(P)+): Gdh.
  2-Oxoglutarate <=> Succinyl-CoA. 2-Oxoglutarate + CoA + NAD+ <=> Succinyl-CoA + CO2 + NADH + H+ (R08549, EC 1.2.1.105). Catalysed by 2-oxoglutarate dehydrogenase E1 component: Ogdh (100904444); dihydrolipoyl dehydrogenase: 100903386; 2-oxoglutarate dehydrogenase E2 component (dihydrolipoamide succinyltransferase): 100901105.
  L-Glutamate <=> 4-Aminobutanoate. L-Glutamate <=> 4-Aminobutanoate + CO2 (R00261, EC 4.1.1.15). Catalysed by glutamate decarboxylase: Gad1 (100902127).
  4-Aminobutanoate <=> Succinate semialdehyde. 4-Aminobutanoate + 2-Oxoglutarate <=> Succinate semialdehyde + L-Glutamate (R01648, EC 2.6.1.19). Catalysed by 4-aminobutyrate aminotransferase / (S)-3-amino-2-methylpropionate transaminase: Gabat (100906625).
  L-Glutamate <=> L-Glutamyl-tRNA(Glu). tRNA(Glu) + L-Glutamate + ATP <=> L-Glutamyl-tRNA(Glu) + Diphosphate + AMP (R05578, EC 6.1.1.17). Catalysed by glutamyl-tRNA synthetase: GluRS-m (100900923); bifunctional glutamyl/prolyl-tRNA synthetase: GluProRS (100899985).
  5-Aminolevulinate <=> Porphobilinogen. 2 5-Aminolevulinate <=> Porphobilinogen + 2 H2O (R00036, EC 4.2.1.24). Catalysed by porphobilinogen synthase: Pbgs (100897474).
  Porphobilinogen <=> Hydroxymethylbilane. 4 Porphobilinogen + H2O <=> Hydroxymethylbilane + 4 Ammonia (R00084, EC 2.5.1.61). Catalysed by hydroxymethylbilane synthase: Hmbs (100904105).
  Hydroxymethylbilane <=> Uroporphyrinogen III. Hydroxymethylbilane <=> Uroporphyrinogen III + H2O (R03165, EC 4.2.1.75). Catalysed by uroporphyrinogen-III synthase: 100898018.
  Isocitrate <=> 2-Oxoglutarate. Isocitrate + NAD+ <=> 2-Oxoglutarate + CO2 + NADH + H+ (R00709, EC 1.1.1.41). Catalysed by isocitrate dehydrogenase (NAD+): 100907640, Idh3a (100908523), Idh3b (100908581).
  3-Phospho-D-glycerate <=> 3-Phosphonooxypyruvate. 3-Phospho-D-glycerate + NAD+ <=> 3-Phosphonooxypyruvate + NADH + H+ (R01513, EC 1.1.1.95). Catalysed by D-3-phosphoglycerate dehydrogenase / 2-oxoglutarate reductase: 108865074.
  D-Ribose 5-phosphate <=> 5-Phospho-alpha-D-ribose 1-diphosphate. ATP + D-Ribose 5-phosphate <=> AMP + 5-Phospho-alpha-D-ribose 1-diphosphate (R01049, EC 2.7.6.1). Catalysed by ribose-phosphate pyrophosphokinase: Prps (100905813).
  L-2-Aminoadipate 6-semialdehyde <=> L-2-Aminoadipate. L-2-Aminoadipate 6-semialdehyde + NAD+ + H2O <=> L-2-Aminoadipate + NADH + H+ (R03102, EC 1.2.1.31). Catalysed by aldehyde dehydrogenase family 7 member A1: Aldh7A1.
  L-2-Aminoadipate 6-semialdehyde <=> L-2-Aminoadipate. L-2-Aminoadipate 6-semialdehyde + NADP+ + H2O <=> L-2-Aminoadipate + NADPH + H+ (R03103, EC 1.2.1.31). Catalysed by aldehyde dehydrogenase family 7 member A1: Aldh7A1.
  L-Serine <=> O-Acetyl-L-serine. L-Serine + Acetyl-CoA <=> O-Acetyl-L-serine + CoA (R00586, EC 2.3.1.30). Catalysed by serine O-acetyltransferase: 100908909.
  L-Serine <=> 5,10-Methylenetetrahydromethanopterin. L-Serine + 5,6,7,8-Tetrahydromethanopterin <=> 5,10-Methylenetetrahydromethanopterin + Glycine + H2O (R09099, EC 2.1.2.1). Catalysed by glycine hydroxymethyltransferase: Shmt.
  2-Phospho-D-glycerate <=> 3-Phospho-D-glycerate (R01518, EC 5.4.2.12). Catalysed by 2,3-bisphosphoglycerate-independent phosphoglycerate mutase: 100900398.
  alpha-D-Glucose 6-phosphate <=> beta-D-Fructose 6-phosphate (R02740, EC 5.3.1.9). Catalysed by glucose-6-phosphate isomerase: Pgi.
  Homogentisate <=> 4-Maleylacetoacetate. Homogentisate + Oxygen <=> 4-Maleylacetoacetate (R02519, EC 1.13.11.5). Catalysed by homogentisate 1,2-dioxygenase: hgo (100908568).
  4-Maleylacetoacetate <=> 4-Fumarylacetoacetate (R03181, EC 5.2.1.2). Catalysed by maleylacetoacetate isomerase: 100899509.
  3-Fumarylpyruvate <=> Fumarate + Pyruvate. 3-Fumarylpyruvate + H2O <=> Fumarate + Pyruvate (R01085, EC 3.7.1.5). Catalysed by acylpyruvate hydrolase: 100907731.
  S-(Hydroxymethyl)glutathione <=> S-Formylglutathione. S-(Hydroxymethyl)glutathione + NAD+ <=> S-Formylglutathione + NADH + H+ (R06983, EC 1.1.1.284). Catalysed by S-(hydroxymethyl)glutathione dehydrogenase / alcohol dehydrogenase: Fdh (100905964).
  S-Formylglutathione <=> Formate. S-Formylglutathione + H2O <=> Formate + Glutathione (R00527, EC 3.1.2.12). Catalysed by S-formylglutathione hydrolase: 100907516.
  Urea <=> HCO3- + Ammonia. Urea + 2 H2O <=> HCO3- + 2 Ammonia (R13420, EC 3.5.1.5). Catalysed by urease: 100903642.
  Ammonia <=> L-Glutamine. ATP + L-Glutamate + Ammonia <=> ADP + Orthophosphate + L-Glutamine (R00253, EC 6.3.1.2). Catalysed by glutamine synthetase: 100898223, 100901163, 100901446, 100902604, 100904127, 100906301, 100908202.
  3'-Phosphoadenylyl sulfate <=> Adenylyl sulfate. 3'-Phosphoadenylyl sulfate + H2O <=> Adenylyl sulfate + Orthophosphate (R00508, EC 3.1.3.7). Catalysed by 3'(2'), 5'-bisphosphate nucleotidase: 100898846; Golgi-resident PAP phosphatase: 100908618.
  Sulfite <=> Sulfate. Sulfite + Oxygen + H2O <=> Sulfate + Hydrogen peroxide (R00533, EC 1.8.3.1). Catalysed by sulfite oxidase: 100907738.
  Hydrogen sulfide <=> S-Sulfanylglutathione. Hydrogen sulfide + Glutathione + Quinone <=> S-Sulfanylglutathione + Hydroquinone (R11929, EC 1.8.5.8). Catalysed by eukaryotic sulfide quinone oxidoreductase: Sqor (100900126).
  S-Sulfanylglutathione <=> Sulfite. S-Sulfanylglutathione + Oxygen + H2O <=> Glutathione + Sulfite (R08678, EC 1.13.11.18). Catalysed by sulfur dioxygenase: 100903271.
  Methanethiol <=> Hydrogen sulfide. Methanethiol + Oxygen + H2O <=> Hydrogen sulfide + Formaldehyde + Hydrogen peroxide (R01851, EC 1.8.3.4). Catalysed by methanethiol oxidase: 100904271.
  D-Glucose 1-phosphate <=> UDP-glucose. UTP + D-Glucose 1-phosphate <=> Diphosphate + UDP-glucose (R00289, EC 2.7.7.9). Catalysed by UTP--glucose-1-phosphate uridylyltransferase: 100905113, 100907163.
  UDP-glucose <=> UDP-glucuronate. UDP-glucose + H2O + 2 NAD+ <=> UDP-glucuronate + 2 NADH + 2 H+ (R00286, EC 1.1.1.22). Catalysed by UDPglucose 6-dehydrogenase: sgl (100899682).
  O-Phospho-L-serine <=> L-Serine. O-Phospho-L-serine + H2O <=> L-Serine + Orthophosphate (R00582, EC 3.1.3.3). Catalysed by phosphoserine phosphatase: aay (100899527).
  Ethanol <=> Acetaldehyde. Ethanol + NAD+ <=> Acetaldehyde + NADH + H+ (R00754, EC 1.1.1.1). Catalysed by S-(hydroxymethyl)glutathione dehydrogenase / alcohol dehydrogenase: Fdh.
  D-Fructose 1-phosphate <=> Glycerone phosphate. D-Fructose 1-phosphate <=> Glycerone phosphate + D-Glyceraldehyde (R02568, EC 4.1.2.13). Catalysed by fructose-bisphosphate aldolase, class I: Ald1.
  alpha-D-Glucose <=> beta-D-Glucose (R01602, EC 5.1.3.3). Catalysed by aldose 1-epimerase: 100897723.
  D-Glucono-1,5-lactone <=> D-Gluconic acid. D-Glucono-1,5-lactone + H2O <=> D-Gluconic acid (R01519, EC 3.1.1.17). Catalysed by gluconolactonase: 100901658, 108864198.
  beta-D-Glucose <=> beta-D-Glucose 6-phosphate. ATP + beta-D-Glucose <=> ADP + beta-D-Glucose 6-phosphate (R01600, EC 2.7.1.1). Catalysed by hexokinase: Hex-A (100907764).
  beta-D-Glucose <=> beta-D-Glucose 6-phosphate. beta-D-Glucose + ADP <=> beta-D-Glucose 6-phosphate + AMP (R09086, EC 2.7.1.147). Catalysed by ADP-dependent glucokinase: 100898878.
  alpha-D-Glucose <=> alpha-D-Glucose 6-phosphate. ATP + alpha-D-Glucose <=> ADP + alpha-D-Glucose 6-phosphate (R01786, EC 2.7.1.1). Catalysed by hexokinase: Hex-A.
  alpha-D-Glucose <=> alpha-D-Glucose 6-phosphate. alpha-D-Glucose + ADP <=> alpha-D-Glucose 6-phosphate + AMP (R09085, EC 2.7.1.147). Catalysed by ADP-dependent glucokinase: 100898878.
  D-Glucose 1-phosphate <=> alpha-D-Glucose 6-phosphate (R00959, EC 5.4.2.2). Catalysed by phosphoglucomutase: Pgm1 (100903408); phosphoglucomutase / phosphopentomutase: Pgm2a (100900456).
  Butanoyl-CoA <=> Crotonoyl-CoA. Butanoyl-CoA + FAD <=> FADH2 + Crotonoyl-CoA (R01175, EC 1.3.8.1). Catalysed by butyryl-CoA dehydrogenase: 100897192, 100899648, Arc42 (100902667).
  myo-Inositol <=> 2,4,6/3,5-Pentahydroxycyclohexanone. myo-Inositol + NAD+ <=> 2,4,6/3,5-Pentahydroxycyclohexanone + NADH + H+ (R01183, EC 1.1.1.18). Catalysed by myo-inositol 2-dehydrogenase / D-chiro-inositol 1-dehydrogenase: 100905188.
  Benzoyl phosphate <=> Benzoate. Benzoyl phosphate + H2O <=> Benzoate + Orthophosphate (R01421, EC 3.6.1.7). Catalysed by acylphosphatase: 100901035, 100907319.
  Pyridoxamine <=> Pyridoxal. Pyridoxamine + H2O + Oxygen <=> Pyridoxal + Ammonia + Hydrogen peroxide (R01710, EC 1.4.3.5). Catalysed by pyridoxamine 5'-phosphate oxidase: 100902791.
  Pyridoxine <=> Pyridoxal. Pyridoxine + Oxygen <=> Pyridoxal + Hydrogen peroxide (R01711, EC 1.4.3.5). Catalysed by pyridoxamine 5'-phosphate oxidase: 100902791.
  L-Threonine <=> Glycine. L-Threonine <=> Glycine + Acetaldehyde (R00751, EC 4.1.2.48). Catalysed by threonine aldolase: 100906447.
  epsilon-Caprolactone <=> 6-Hydroxyhexanoic acid. epsilon-Caprolactone + H2O <=> 6-Hydroxyhexanoic acid (R03751, EC 3.1.1.17). Catalysed by gluconolactonase: 100901658, 108864198.
  meso-2,6-Diaminoheptanedioate <=> L-Lysine. meso-2,6-Diaminoheptanedioate <=> L-Lysine + CO2 (R00451, EC 4.1.1.20). Catalysed by diaminopimelate decarboxylase: 100898201.
  3-Hydroxy-3-(4-methylpent-3-en-1-yl)glutaryl-CoA <=> 7-Methyl-3-oxo-6-octenoyl-CoA. 3-Hydroxy-3-(4-methylpent-3-en-1-yl)glutaryl-CoA <=> 7-Methyl-3-oxo-6-octenoyl-CoA + Acetate (R08090, EC 4.1.3.4). Catalysed by hydroxymethylglutaryl-CoA lyase: Hmgcl (100908280), 100908667.
  3-Hydroxy-5-methylhex-4-enoyl-CoA <=> 5-Methyl-3-oxo-4-hexenoyl-CoA. 3-Hydroxy-5-methylhex-4-enoyl-CoA + NAD+ <=> 5-Methyl-3-oxo-4-hexenoyl-CoA + NADH + H+ (R08094, EC 1.1.1.35). Catalysed by 3-hydroxyacyl-CoA dehydrogenase: 100904952.
  O-Phospho-L-serine <=> 3-Phosphonooxypyruvate. O-Phospho-L-serine + 2-Oxoglutarate <=> 3-Phosphonooxypyruvate + L-Glutamate (R04173, EC 2.6.1.52). Catalysed by phosphoserine aminotransferase: 100907004.
  Chloroacetaldehyde <=> Chloroacetic acid. Chloroacetaldehyde + NAD+ + H2O <=> Chloroacetic acid + NADH + H+ (R05286, EC 1.2.1.3). Catalysed by aldehyde dehydrogenase (NAD+): 100903737, Aldh, 100908807.
  trans-3-Chloro-2-propene-1-ol <=> trans-3-Chloroallyl aldehyde. trans-3-Chloro-2-propene-1-ol + NAD+ <=> trans-3-Chloroallyl aldehyde + NADH + H+ (R05233, EC 1.1.1.1). Catalysed by S-(hydroxymethyl)glutathione dehydrogenase / alcohol dehydrogenase: Fdh.
  trans-3-Chloroallyl aldehyde <=> trans-3-Chloroacrylic acid. trans-3-Chloroallyl aldehyde + H2O <=> trans-3-Chloroacrylic acid + 2 H+ (R05237, EC 1.2.1.3). Catalysed by aldehyde dehydrogenase (NAD+): 100903737, Aldh, 100908807.
  cis-3-Chloro-2-propene-1-ol <=> cis-3-Chloroallyl aldehyde. cis-3-Chloro-2-propene-1-ol + NAD+ <=> cis-3-Chloroallyl aldehyde + NADH + H+ (R05234, EC 1.1.1.1). Catalysed by S-(hydroxymethyl)glutathione dehydrogenase / alcohol dehydrogenase: Fdh.
  cis-3-Chloroallyl aldehyde <=> cis-3-Chloroacrylic acid. cis-3-Chloroallyl aldehyde + H2O <=> cis-3-Chloroacrylic acid + 2 H+ (R05238, EC 1.2.1.3). Catalysed by aldehyde dehydrogenase (NAD+): 100903737, Aldh, 100908807.
  Phenylacetaldehyde <=> Phenylacetic acid. Phenylacetaldehyde + NAD+ + H2O <=> Phenylacetic acid + NADH + H+ (R02536, EC 1.2.1.5). Catalysed by aldehyde dehydrogenase (NAD(P)+): 100898277, 100906894, 100907329.
  Phenylacetaldehyde <=> Phenylacetic acid. Phenylacetaldehyde + NADP+ + H2O <=> Phenylacetic acid + NADPH + H+ (R02537, EC 1.2.1.5). Catalysed by aldehyde dehydrogenase (NAD(P)+): 100898277, 100906894, 100907329.
  1-Hydroxymethylnaphthalene <=> 1-Naphthaldehyde. 1-Hydroxymethylnaphthalene + NAD+ <=> 1-Naphthaldehyde + NADH + H+ (R06917, EC 1.1.1.1). Catalysed by S-(hydroxymethyl)glutathione dehydrogenase / alcohol dehydrogenase: Fdh.
  (2-Naphthyl)methanol <=> 2-Naphthaldehyde. (2-Naphthyl)methanol + NAD+ <=> 2-Naphthaldehyde + NADH + H+ (R06927, EC 1.1.1.1). Catalysed by S-(hydroxymethyl)glutathione dehydrogenase / alcohol dehydrogenase: Fdh.
  1D-chiro-Inositol <=> 1-Keto-D-chiro-inositol. 1D-chiro-Inositol + NAD+ <=> 1-Keto-D-chiro-inositol + NADH + H+ (R09951, EC 1.1.1.369). Catalysed by myo-inositol 2-dehydrogenase / D-chiro-inositol 1-dehydrogenase: 100905188.

[Other genes on the map]
  Amacr (100906392): alpha-methylacyl-CoA racemase [K01796; EC 5.1.99.4]
  100901884: pyruvate dehydrogenase protein X component, mitochondrial [K13997]

[Modules complete in this genome]
  Pentose phosphate pathway (Pentose phosphate cycle) (M00004)
  Pentose phosphate pathway, oxidative phase, glucose-6P => ribulose-5P (M00006)
  Pentose phosphate pathway, non-oxidative phase, fructose-6P => ribose-5P (M00007)
